One subsystem of 1163742.3 (emmamglass/PATHGENN), a genome-scale metabolic model of Helicobacter pylori PeCan18: 3 reactions and 3 genes.
The model file names no subsystems; reactions are grouped by the subsystem or pathway that their identifiers have in BiGG, VMH, KEGG or MetaCyc, so a group may be only a fragment of its pathway.
The model names genes by KEGG entries, such as hca:HPPC18_03000. These are probably homologs, not this organism's own genes.

- UDP-MurNAc + ATP + L-Alanine => UDP-N-acetylmuramoyl-L-alanine + ADP + Phosphate + H+ in the cytosol. UDP-N-acetylmuramate:L-alanine ligase (ADP-forming) (EC 6.3.2.8), encoded by hca:HPPC18_03000.
- UDP-N-acetylmuramoyl-L-alanine + ATP + D-Glutamate => UDP-N-acetylmuramoyl-L-alanyl-D-glutamate + ADP + Phosphate + H+ in the cytosol. UDP-N-acetylmuramoyl-L-alanine:D-glutamate ligase(ADP-forming) (EC 6.3.2.9), encoded by hca:HPPC18_02355.
- L-Glutamate <=> D-Glutamate in the cytosol. Glutamate Racemase (EC 5.1.1.3), encoded by hca:HPPC18_02625.

Subsystem: D-Glutamine and D-glutamate metabolism